Pathway: Metabolic pathways - Streptomyces galilaeus (part 7 of 9)
KEGG pathway sgal01100
Organism: Streptomyces galilaeus (Prokaryotes > Bacteria > Actinomycetota > Streptomyces)
Derived from the reference map by orthology, which does not show that the pathway is active here.

Further reactions
Prunasin <=> Amygdalin. Prunasin + D-Glucose <=> Amygdalin + H2O (R02985, EC 3.2.1.21). Catalysed by beta-glucosidase: CP966_10840, CP966_26500; beta-glucosidase: CP966_11635, CP966_13380, CP966_30355.
Quercetin <=> Isoquercitrin. Isoquercitrin + H2O <=> Quercetin + beta-D-Glucose (R13065, EC 3.2.1.21). Catalysed by beta-glucosidase: CP966_10840, CP966_26500; beta-glucosidase: CP966_11635, CP966_13380, CP966_30355.
4-Coumaryl alcohol <=> p-Hydroxyphenyl lignin (R04007, EC 1.11.1.21). Catalysed by catalase-peroxidase: katG.
Coniferyl alcohol <=> Guaiacyl lignin (R02596, EC 1.11.1.21). Catalysed by catalase-peroxidase: katG.
Sinapyl alcohol <=> Syringyl lignin (R03919, EC 1.11.1.21). Catalysed by catalase-peroxidase: katG.
Itaconate <=> Itaconyl-CoA. ATP + Itaconate + CoA <=> ADP + Orthophosphate + Itaconyl-CoA (R02404, EC 6.2.1.5). Catalysed by succinyl-CoA synthetase alpha subunit: sucD; succinyl-CoA synthetase beta subunit: CP966_22420, CP966_30240.
Itaconate <=> Itaconyl-CoA. Succinyl-CoA + Itaconate <=> Succinate + Itaconyl-CoA (R02407, EC 2.8.3.-). Catalysed by itaconate CoA-transferase: CP966_07140.
2-Deoxy-5-keto-D-gluconic acid 6-phosphate <=> 2-Deoxy-5-keto-D-gluconic acid. 2-Deoxy-5-keto-D-gluconic acid + ATP <=> 2-Deoxy-5-keto-D-gluconic acid 6-phosphate + ADP (R05661, EC 2.7.1.92). Catalysed by 5-dehydro-2-deoxygluconokinase: iolC (CP966_12950).
D-Fructose 6-phosphate <=> D-Fructose 1,6-bisphosphate. Diphosphate + D-Fructose 6-phosphate <=> Orthophosphate + D-Fructose 1,6-bisphosphate (R00764, EC 2.7.1.90). Catalysed by ATP-dependent phosphofructokinase / diphosphate-dependent phosphofructokinase: CP966_04430, CP966_09445, CP966_25180.
D-Ribulose 5-phosphate <=> D-Ribitol 5-phosphate. D-Ribitol 5-phosphate + NADP+ <=> D-Ribulose 5-phosphate + NADPH + H+ (R01525, EC 1.1.1.405). Catalysed by ribitol-5-phosphate 2-dehydrogenase (NADP+) / D-ribitol-5-phosphate cytidylyltransferase: CP966_11970.
GTP <=> Guanosine 3'-diphosphate 5'-triphosphate. ATP + GTP <=> AMP + Guanosine 3'-diphosphate 5'-triphosphate (R00429, EC 2.7.6.5). Catalysed by GTP diphosphokinase / guanosine-3',5'-bis(diphosphate) 3'-diphosphatase: CP966_05905, CP966_27115.
Guanosine 3'-diphosphate 5'-triphosphate <=> Guanosine 3',5'-bis(diphosphate). Guanosine 3'-diphosphate 5'-triphosphate + H2O <=> Guanosine 3',5'-bis(diphosphate) + Orthophosphate (R03409, EC 3.6.1.11, 3.6.1.40). Catalysed by exopolyphosphatase / guanosine-5'-triphosphate,3'-diphosphate pyrophosphatase: CP966_14790, CP966_20685, CP966_32775.
Guanosine 3',5'-bis(diphosphate) <=> GDP. Guanosine 3',5'-bis(diphosphate) + H2O <=> GDP + Diphosphate (R00336, EC 3.1.7.2). Catalysed by GTP diphosphokinase / guanosine-3',5'-bis(diphosphate) 3'-diphosphatase: CP966_05905, CP966_27115.
GDP <=> GTP. GTP + Pyruvate <=> GDP + Phosphoenolpyruvate (R00430, EC 2.7.1.40). Catalysed by pyruvate kinase: pyk.
GTP <=> 3',5'-Cyclic GMP. GTP <=> 3',5'-Cyclic GMP + Diphosphate (R00434, EC 4.6.1.1). Catalysed by adenylate cyclase: CP966_22995; adenylate cyclase, class 2: CP966_15220.
Guanine <=> GMP. GMP + Diphosphate <=> Guanine + 5-Phospho-alpha-D-ribose 1-diphosphate (R01229, EC 2.4.2.8). Catalysed by hypoxanthine phosphoribosyltransferase: hpt (CP966_20445).
Xanthine <=> Xanthosine 5'-phosphate. Xanthosine 5'-phosphate + Diphosphate <=> Xanthine + 5-Phospho-alpha-D-ribose 1-diphosphate (R02142, EC 2.4.2.8). Catalysed by hypoxanthine phosphoribosyltransferase: hpt.
Xanthosine 5'-phosphate <=> Xanthosine. Xanthosine 5'-phosphate + H2O <=> Xanthosine + Orthophosphate (R02719, EC 3.1.3.5). Catalysed by 5'-nucleotidase: CP966_16975; 5'-nucleotidase: CP966_13570.
Xanthosine <=> Xanthine. Xanthosine + Orthophosphate <=> Xanthine + alpha-D-Ribose 1-phosphate (R02297, EC 2.4.2.1). Catalysed by purine-nucleoside phosphorylase: CP966_22940.
dGTP <=> dGMP. dGTP + H2O <=> dGMP + Diphosphate (R01855, EC 3.6.1.-). Catalysed by XTP/dITP diphosphohydrolase: rdgB (CP966_13815).
dGTP <=> Deoxyguanosine. dGTP + H2O <=> Deoxyguanosine + Triphosphate (R01856, EC 3.1.5.1). Catalysed by dGTPase: CP966_11340.
Deoxyguanosine <=> dGMP. dGMP + H2O <=> Deoxyguanosine + Orthophosphate (R01968, EC 3.1.3.5). Catalysed by 5'-nucleotidase: CP966_16975; 5'-nucleotidase: CP966_13570.
Deoxyguanosine <=> Guanine. Deoxyguanosine + Orthophosphate <=> Guanine + 2-Deoxy-D-ribose 1-phosphate (R01969, EC 2.4.2.1). Catalysed by purine-nucleoside phosphorylase: CP966_22940.
Tetrahydrofolate <=> 10-Formyltetrahydrofolate. 10-Formyltetrahydrofolate + H2O <=> Formate + Tetrahydrofolate (R00944, EC 3.5.1.10). Catalysed by formyltetrahydrofolate deformylase: purU (CP966_16005).
Folinic acid <=> 5,10-Methenyltetrahydrofolate. ATP + Folinic acid + H+ <=> ADP + Orthophosphate + 5,10-Methenyltetrahydrofolate (R02301, EC 6.3.3.2). Catalysed by 5-formyltetrahydrofolate cyclo-ligase: CP966_15365.
Tetrahydrofolate <=> 10-Formyltetrahydrofolate. L-Methionyl-tRNA + 10-Formyltetrahydrofolate <=> Tetrahydrofolate + N-Formylmethionyl-tRNA (R03940, EC 2.1.2.9). Catalysed by methionyl-tRNA formyltransferase: CP966_00720, CP966_05700.
Tetrahydrofolate <=> 5,10-Methenyltetrahydrofolate. 5'-Phosphoribosylglycinamide + 5,10-Methenyltetrahydrofolate + H2O <=> 5'-Phosphoribosyl-N-formylglycinamide + Tetrahydrofolate (R04326, EC 2.1.2.2). Catalysed by phosphoribosylglycinamide formyltransferase 1: CP966_22445.
Thiosulfate <=> Sulfite. Thiosulfate + Cyanide ion <=> Sulfite + Thiocyanate (R01931, EC 2.8.1.1). Catalysed by thiosulfate/3-mercaptopyruvate sulfurtransferase: CP966_16895, CP966_27400.
Adenylyl sulfate <=> P1,P4-Bis(5'-adenosyl)tetraphosphate. Adenylyl sulfate + ATP <=> Sulfate + P1,P4-Bis(5'-adenosyl)tetraphosphate (R01618, EC 2.7.7.53). Catalysed by ATP adenylyltransferase: CP966_05995.
AMP <=> Adenosine. ATP + Adenosine <=> ADP + AMP (R00185, EC 2.7.1.20). Catalysed by adenosine kinase: CP966_00775, CP966_09630.
Adenosine <=> Adenine. Adenosine + Orthophosphate <=> Adenine + alpha-D-Ribose 1-phosphate (R01561, EC 2.4.2.1). Catalysed by purine-nucleoside phosphorylase: CP966_22940; purine-nucleoside/S-methyl-5'-thioadenosine phosphorylase / adenosine deaminase: pgeF.
AMP <=> Adenine. AMP + Diphosphate <=> Adenine + 5-Phospho-alpha-D-ribose 1-diphosphate (R00190, EC 2.4.2.7). Catalysed by adenine phosphoribosyltransferase: CP966_05915.
P1,P4-Bis(5'-adenosyl)tetraphosphate <=> ADP. ADP + ATP <=> Orthophosphate + P1,P4-Bis(5'-adenosyl)tetraphosphate (R00126, EC 2.7.7.53). Catalysed by ATP adenylyltransferase: CP966_05995.
ATP <=> 3',5'-Cyclic AMP. ATP <=> 3',5'-Cyclic AMP + Diphosphate (R00089, EC 4.6.1.1). Catalysed by adenylate cyclase: CP966_22995; adenylate cyclase, class 2: CP966_15220.
dATP <=> dADP. dATP + Pyruvate <=> dADP + Phosphoenolpyruvate (R01138, EC 2.7.1.40). Catalysed by pyruvate kinase: pyk.
dADP <=> dAMP. ATP + dAMP <=> ADP + dADP (R01547, EC 2.7.4.3). Catalysed by adenylate kinase: CP966_22000.
dAMP <=> Deoxyadenosine. dAMP + H2O <=> Deoxyadenosine + Orthophosphate (R02088, EC 3.1.3.5). Catalysed by 5'-nucleotidase: CP966_16975; 5'-nucleotidase: CP966_13570.
Deoxyadenosine <=> Deoxyinosine. Deoxyadenosine + H2O <=> Deoxyinosine + Ammonia (R02556, EC 3.5.4.4). Catalysed by adenosine deaminase: CP966_01030, CP966_21745, CP966_22865.
Deoxyadenosine <=> Adenine. Deoxyadenosine + Orthophosphate <=> Adenine + 2-Deoxy-D-ribose 1-phosphate (R02557, EC 2.4.2.1). Catalysed by purine-nucleoside phosphorylase: CP966_22940.
Dimethyl sulfone <=> Methanesulfonic acid. Dimethyl sulfone + 2 Reduced FMN + 2 Oxygen <=> Methanesulfonic acid + Formaldehyde + 2 FMN + 2 H2O (R10203, EC 1.14.14.35). Catalysed by dimethylsulfone monooxygenase: sfnG (CP966_01140).
Methanesulfonic acid <=> Sulfite. Methanesulfonic acid + Reduced FMN + Oxygen <=> FMN + Sulfite + H2O + Formaldehyde (R10206, EC 1.14.14.34, 1.14.14.5). Catalysed by FMN reductase: ssuE (CP966_01130), CP966_20970; alkanesulfonate monooxygenase: CP966_01120.
L-Methionine <=> Methanethiol. L-Methionine + H2O <=> Methanethiol + Ammonia + 2-Oxobutanoate (R00654, EC 4.4.1.11). Catalysed by methionine-gamma-lyase: CP966_04725.
Cob(I)yrinate a,c diamide <=> Adenosyl cobyrinate a,c diamide. Cob(I)yrinate a,c diamide + ATP <=> Adenosyl cobyrinate a,c diamide + Triphosphate (R05220, EC 2.5.1.17). Catalysed by cob(I)alamin adenosyltransferase: CP966_24960; cob(I)alamin adenosyltransferase: cobO.
1-(5'-Phosphoribosyl)-5-amino-4-imidazolecarboxamide <=> 5-Amino-4-imidazolecarboxyamide. 1-(5'-Phosphoribosyl)-5-amino-4-imidazolecarboxamide + Diphosphate <=> 5-Amino-4-imidazolecarboxyamide + 5-Phospho-alpha-D-ribose 1-diphosphate (R04378, EC 2.4.2.7). Catalysed by adenine phosphoribosyltransferase: CP966_05915.
Hypoxanthine <=> Adenine. Adenine + H2O <=> Hypoxanthine + Ammonia (R01244, EC 3.5.4.2). Catalysed by adenine deaminase: CP966_11735.
Hypoxanthine <=> Deoxyinosine. Deoxyinosine + Orthophosphate <=> Hypoxanthine + 2-Deoxy-D-ribose 1-phosphate (R02748, EC 2.4.2.1). Catalysed by purine-nucleoside phosphorylase: CP966_22940.
IMP <=> Hypoxanthine. IMP + Diphosphate <=> Hypoxanthine + 5-Phospho-alpha-D-ribose 1-diphosphate (R01132, EC 2.4.2.8). Catalysed by hypoxanthine phosphoribosyltransferase: hpt.
IMP <=> GMP. IMP + Ammonia + NADP+ <=> GMP + NADPH + H+ (R01134, EC 1.7.1.7). Catalysed by GMP reductase: CP966_05670.
Dimethylallyl diphosphate <=> tRNA containing 6-isopentenyladenosine. Dimethylallyl diphosphate + tRNA adenine <=> Diphosphate + tRNA containing 6-isopentenyladenosine (R01122, EC 2.5.1.75). Catalysed by tRNA dimethylallyltransferase: miaA (CP966_27095).
3-Methyl-2-oxobutanoic acid <=> L-Valine. L-Valine + Pyruvate <=> 3-Methyl-2-oxobutanoic acid + L-Alanine (R01215, EC 2.6.1.66). Catalysed by alanine-synthesizing transaminase: CP966_23270, CP966_29300.
3-Methyl-2-oxobutanoic acid <=> L-Valine. L-Valine + H2O + NAD+ <=> 3-Methyl-2-oxobutanoic acid + Ammonia + NADH + H+ (R01434, EC 1.4.1.23). Catalysed by valine dehydrogenase (NAD+): CP966_17395.
3-Methyl-2-oxobutanoic acid <=> [Dihydrolipoyllysine-residue (2-methylpropanoyl)transferase] S-(2-methylpropanoyl)dihydrolipoyllysine. 3-Methyl-2-oxobutanoic acid + Enzyme N6-(lipoyl)lysine <=> [Dihydrolipoyllysine-residue (2-methylpropanoyl)transferase] S-(2-methylpropanoyl)dihydrolipoyllysine + CO2 (R01701, EC 1.2.4.4). Catalysed by 2-oxoisovalerate dehydrogenase E1 component subunit alpha: pdhA; 2-oxoisovalerate dehydrogenase E1 component subunit beta: CP966_18545, CP966_18620.
2-Oxobutanoate <=> 2-(alpha-Hydroxypropyl)thiamine diphosphate. 2-Oxobutanoate + Thiamin diphosphate <=> 2-(alpha-Hydroxypropyl)thiamine diphosphate + CO2 (R10996, EC 1.2.4.4). Catalysed by 2-oxoisovalerate dehydrogenase E1 component subunit alpha: pdhA; 2-oxoisovalerate dehydrogenase E1 component subunit beta: CP966_18545, CP966_18620.
2-(alpha-Hydroxypropyl)thiamine diphosphate <=> Enzyme N6-(S-propyldihydrolipoyl)lysine. 2-(alpha-Hydroxypropyl)thiamine diphosphate + Enzyme N6-(lipoyl)lysine <=> Enzyme N6-(S-propyldihydrolipoyl)lysine + Thiamin diphosphate (R10997, EC 1.2.4.4). Catalysed by 2-oxoisovalerate dehydrogenase E1 component subunit alpha: pdhA; 2-oxoisovalerate dehydrogenase E1 component subunit beta: CP966_18545, CP966_18620.
(S)-3-Methyl-2-oxopentanoic acid <=> [Dihydrolipoyllysine-residue (2-methylpropanoyl)transferase] S-(2-methylbutanoyl)dihydrolipoyllysine. (S)-3-Methyl-2-oxopentanoic acid + Enzyme N6-(lipoyl)lysine <=> [Dihydrolipoyllysine-residue (2-methylpropanoyl)transferase] S-(2-methylbutanoyl)dihydrolipoyllysine + CO2 (R04225, EC 1.2.4.4). Catalysed by 2-oxoisovalerate dehydrogenase E1 component subunit alpha: pdhA; 2-oxoisovalerate dehydrogenase E1 component subunit beta: CP966_18545, CP966_18620.
(S)-2-Methylbutanoyl-CoA <=> [Dihydrolipoyllysine-residue (2-methylpropanoyl)transferase] S-(2-methylbutanoyl)dihydrolipoyllysine. (S)-2-Methylbutanoyl-CoA + Enzyme N6-(dihydrolipoyl)lysine <=> CoA + [Dihydrolipoyllysine-residue (2-methylpropanoyl)transferase] S-(2-methylbutanoyl)dihydrolipoyllysine (R03174, EC 2.3.1.168). Catalysed by 2-oxoisovalerate dehydrogenase E2 component (dihydrolipoyl transacylase): CP966_18550, CP966_18625.
alpha-D-Glucose <=> D-Fructose (R00878, EC 5.3.1.5). Catalysed by xylose isomerase: xylA (CP966_03785).
D-Fructose <=> D-Fructose 6-phosphate. ATP + D-Fructose <=> ADP + D-Fructose 6-phosphate (R00760, EC 2.7.1.4). Catalysed by fructokinase: CP966_08475, CP966_32295.
D-Fructose 1-phosphate <=> Glycerone phosphate. D-Fructose 1-phosphate <=> Glycerone phosphate + D-Glyceraldehyde (R02568, EC 4.1.2.13). Catalysed by fructose-bisphosphate aldolase, class II: CP966_03120, CP966_19590.
D-Fructose 1-phosphate <=> D-Fructose 1,6-bisphosphate. ATP + D-Fructose 1-phosphate <=> ADP + D-Fructose 1,6-bisphosphate (R13203, EC 2.7.1.56). Catalysed by 1-phosphofructokinase: pfkB (CP966_15440).
D-Fructose <=> D-Fructose 1-phosphate. Protein N(pi)-phospho-L-histidine + D-Fructose <=> Protein histidine + D-Fructose 1-phosphate (R03232, EC 2.7.1.202). Catalysed by fructose PTS system EIIBC or EIIC component: CP966_15435.
alpha-D-Glucose <=> beta-D-Glucose (R01602, EC 5.1.3.3). Catalysed by aldose 1-epimerase: CP966_10835, CP966_19580.
beta-D-Glucose <=> beta-D-Glucose 6-phosphate. ATP + beta-D-Glucose <=> ADP + beta-D-Glucose 6-phosphate (R01600, EC 2.7.1.2). Catalysed by glucokinase: CP966_03210, CP966_09480, CP966_16430, CP966_29445.
beta-D-Glucose <=> beta-D-Glucose 6-phosphate. Polyphosphate + beta-D-Glucose <=> Polyphosphate + beta-D-Glucose 6-phosphate (R02187, EC 2.7.1.63). Catalysed by polyphosphate glucokinase: CP966_23630.
alpha-D-Glucose 6-phosphate <=> alpha-D-Glucose. Protein N(pi)-phospho-L-histidine + D-Glucose <=> Protein histidine + alpha-D-Glucose 6-phosphate (R02738, EC 2.7.1.199). Catalysed by sugar PTS system EIIA component: CP966_05265.
CTP <=> CMP. CTP + H2O <=> CMP + Diphosphate (R00515, EC 3.6.1.-). Catalysed by nucleoside triphosphate pyrophosphatase: CP966_22970.
CMP <=> Cytidine. CMP + H2O <=> Cytidine + Orthophosphate (R00511, EC 3.1.3.5). Catalysed by 5'-nucleotidase: CP966_16975; 5'-nucleotidase: CP966_13570.
Cytidine <=> Uridine. Cytidine + H2O <=> Uridine + Ammonia (R01878, EC 3.5.4.5). Catalysed by cytidine deaminase: CP966_15665, CP966_22820.
Uracil <=> Cytosine. Cytosine + H2O <=> Uracil + Ammonia (R00974, EC 3.5.4.1). Catalysed by cytosine/creatinine deaminase: CP966_21650; cytosine/creatinine deaminase: CP966_21105.
Uracil <=> Pseudouridine 5'-phosphate. Uracil + D-Ribose 5-phosphate <=> Pseudouridine 5'-phosphate + H2O (R01055, EC 4.2.1.70). Catalysed by pseudouridylate synthase: CP966_08590.
CMP <=> Cytidine. ATP + Cytidine <=> ADP + CMP (R00513, EC 2.7.1.48). Catalysed by uridine kinase: CP966_22905.
CMP <=> Cytidine. UTP + Cytidine <=> UDP + CMP (R00516). Catalysed by uridine kinase: CP966_22905.
CMP <=> Cytidine. GTP + Cytidine <=> GDP + CMP (R00517, EC 2.7.1.48). Catalysed by uridine kinase: CP966_22905.
CMP <=> Cytidine. dATP + Cytidine <=> dADP + CMP (R01548). Catalysed by uridine kinase: CP966_22905.
CMP <=> Cytidine. dGTP + Cytidine <=> dGDP + CMP (R02091). Catalysed by uridine kinase: CP966_22905.
CMP <=> Cytidine. dCTP + Cytidine <=> dCDP + CMP (R02371). Catalysed by uridine kinase: CP966_22905.
CMP <=> Cytidine. dUTP + Cytidine <=> dUDP + CMP (R02372). Catalysed by uridine kinase: CP966_22905.
CDP <=> CMP. ATP + CMP <=> ADP + CDP (R00512, EC 2.7.4.25). Catalysed by CMP/dCMP kinase: CP966_07380.
dCTP <=> dUTP. dCTP + H2O <=> dUTP + Ammonia (R02325, EC 3.5.4.13). Catalysed by dCTP deaminase: CP966_19420.
dUDP <=> dUMP. ATP + dUMP <=> ADP + dUDP (R02098, EC 2.7.4.9). Catalysed by dTMP kinase: CP966_20115.
Cadaverine <=> 5-Aminopentanal. Cadaverine + H2O + Oxygen <=> 5-Aminopentanal + Ammonia + Hydrogen peroxide (R06740, EC 1.4.3.21). Catalysed by primary-amine oxidase: CP966_28495.
L-Serine <=> Dehydroalanine. L-Serine <=> Dehydroalanine + H2O (R00590, EC 4.3.1.17). Catalysed by L-serine dehydratase: CP966_25465.
L-Serine <=> L-Cysteine. L-Serine + Hydrogen sulfide <=> L-Cysteine + H2O (R00891, EC 4.2.1.22). Catalysed by cystathionine beta-synthase: CP966_14720.
L-Serine <=> 5,10-Methylenetetrahydromethanopterin. L-Serine + 5,6,7,8-Tetrahydromethanopterin <=> 5,10-Methylenetetrahydromethanopterin + Glycine + H2O (R09099, EC 2.1.2.1). Catalysed by glycine hydroxymethyltransferase: CP966_22540, CP966_24880, CP966_25470.
D-Glycerate <=> 2-Hydroxy-3-oxopropanoate. D-Glycerate + NAD+ <=> 2-Hydroxy-3-oxopropanoate + NADH + H+ (R01745, EC 1.1.1.60). Catalysed by 2-hydroxy-3-oxopropionate reductase: CP966_29200.
D-Glycerate <=> 2-Hydroxy-3-oxopropanoate. D-Glycerate + NADP+ <=> 2-Hydroxy-3-oxopropanoate + NADPH + H+ (R01747, EC 1.1.1.60). Catalysed by 2-hydroxy-3-oxopropionate reductase: CP966_29200.
Chitin <=> N-Acetyl-D-glucosamine. Chitin + H2O <=> N-Acetyl-D-glucosamine + Chitin (R01206, EC 3.2.1.14). Catalysed by chitinase: CP966_05550, CP966_05625, CP966_24940.
Chitosan <=> D-Glucosaminide. Chitosan + H2O <=> D-Glucosaminide + Chitosan (R02833, EC 3.2.1.132). Catalysed by chitosanase: CP966_34370.
Chitin <=> Chitobiose. Chitin + H2O <=> Chitobiose + Chitin (R02334, EC 3.2.1.14). Catalysed by chitinase: CP966_05550, CP966_05625, CP966_24940.
Chitobiose <=> N-Acetyl-D-glucosamine. Chitobiose + H2O <=> 2 N-Acetyl-D-glucosamine (R00022, EC 3.2.1.52). Catalysed by beta-N-acetylhexosaminidase: CP966_13105, CP966_24340; hexosaminidase: CP966_14030, CP966_22670.
Uroporphyrinogen I <=> Coproporphyrinogen I. Uroporphyrinogen I <=> Coproporphyrinogen I + 4 CO2 (R04972, EC 4.1.1.37). Catalysed by uroporphyrinogen decarboxylase: hemE.
Protoporphyrin <=> Magnesium protoporphyrin. ATP + Protoporphyrin + Magnesium cation + H2O <=> ADP + Orthophosphate + Magnesium protoporphyrin + 2 H+ (R03877, EC 6.6.1.1). Catalysed by magnesium chelatase subunit D: CP966_07870.
Heme <=> Heme O. Heme + H2O + trans,trans-Farnesyl diphosphate <=> Heme O + Diphosphate (R07411, EC 2.5.1.141). Catalysed by heme o synthase: CP966_08330.
Heme O <=> Heme A. Heme O + H2O + 2 Acceptor <=> Heme A + 2 Reduced acceptor (R07412, EC 1.17.99.9). Catalysed by heme a synthase: CP966_08310.
Heme <=> Biliverdin. Heme + 6 Reduced ferredoxin + 3 Oxygen + 6 H+ <=> Biliverdin + Fe2+ + CO + 6 Oxidized ferredoxin + 3 H2O (R11579, EC 1.14.15.20). Catalysed by heme oxygenase (biliverdin-producing, ferredoxin): CP966_10190.
Hydroxyproline <=> L-1-Pyrroline-3-hydroxy-5-carboxylate. Hydroxyproline + NAD+ <=> L-1-Pyrroline-3-hydroxy-5-carboxylate + NADH + H+ (R03291, EC 1.5.1.2). Catalysed by pyrroline-5-carboxylate reductase: proC.
Hydroxyproline <=> L-1-Pyrroline-3-hydroxy-5-carboxylate. Hydroxyproline + NADP+ <=> L-1-Pyrroline-3-hydroxy-5-carboxylate + NADPH + H+ (R03293, EC 1.5.1.2). Catalysed by pyrroline-5-carboxylate reductase: proC.
L-Proline <=> D-Proline (R01255, EC 5.1.1.4). Catalysed by proline racemase: CP966_30300.
alpha-D-Ribose 1-phosphate <=> D-Ribose 5-phosphate (R01057, EC 5.4.2.2). Catalysed by phosphoglucomutase: CP966_33445.
UMP <=> UTP. UTP + H2O <=> UMP + Diphosphate (R00662, EC 3.6.1.-). Catalysed by nucleoside triphosphate pyrophosphatase: CP966_22970.
UMP <=> Uridine. UMP + H2O <=> Uridine + Orthophosphate (R00963, EC 3.1.3.5). Catalysed by 5'-nucleotidase: CP966_16975; 5'-nucleotidase: CP966_13570.
UMP <=> Uracil. UMP + Diphosphate <=> Uracil + 5-Phospho-alpha-D-ribose 1-diphosphate (R00966, EC 2.4.2.9). Catalysed by uracil phosphoribosyltransferase: CP966_17595; pyrimidine operon attenuation protein / uracil phosphoribosyltransferase: pyrR (CP966_05775).
UMP <=> Uridine. UTP + Uridine <=> UDP + UMP (R00967). Catalysed by uridine kinase: CP966_22905.
UMP <=> Uridine. GTP + Uridine <=> GDP + UMP (R00968, EC 2.7.1.48). Catalysed by uridine kinase: CP966_22905.
UMP <=> Uridine. ITP + Uridine <=> IDP + UMP (R00970). Catalysed by uridine kinase: CP966_22905.
UMP <=> Uridine. dGTP + Uridine <=> dGDP + UMP (R01880). Catalysed by uridine kinase: CP966_22905.
UMP <=> Uridine. dTTP + Uridine <=> dTDP + UMP (R02097). Catalysed by uridine kinase: CP966_22905.
UMP <=> Uridine. dCTP + Uridine <=> dCDP + UMP (R02327). Catalysed by uridine kinase: CP966_22905.
UMP <=> Uridine. dUTP + Uridine <=> dUDP + UMP (R02332). Catalysed by uridine kinase: CP966_22905.
Thiamin diphosphate <=> Thiamin monophosphate. Thiamin diphosphate + H2O <=> Thiamin monophosphate + Orthophosphate (R00615, EC 3.6.1.-). Catalysed by ribosome biogenesis GTPase / thiamine phosphate phosphatase: rsgA.
Thiamin diphosphate <=> Thiamin triphosphate. Thiamin diphosphate + ADP <=> Thiamin triphosphate + AMP (R11319, EC 2.7.4.3). Catalysed by adenylate kinase: CP966_22000.
1-Phosphatidyl-D-myo-inositol <=> Inositol 1-phosphate. 1-Phosphatidyl-D-myo-inositol + H2O <=> Inositol 1-phosphate + 1,2-Diacyl-sn-glycerol (R03332, EC 3.1.4.3). Catalysed by phospholipase C: CP966_30705.
Inositol 1-phosphate <=> myo-Inositol. Inositol 1-phosphate + H2O <=> myo-Inositol + Orthophosphate (R01185, EC 3.1.3.25). Catalysed by myo-inositol-1(or 4)-monophosphatase: CP966_27425, CP966_29340.
myo-Inositol <=> 2,4,6/3,5-Pentahydroxycyclohexanone. myo-Inositol + NAD+ <=> 2,4,6/3,5-Pentahydroxycyclohexanone + NADH + H+ (R01183, EC 1.1.1.18). Catalysed by myo-inositol 2-dehydrogenase / D-chiro-inositol 1-dehydrogenase: CP966_01270, CP966_29420, CP966_31425.
2,4,6/3,5-Pentahydroxycyclohexanone <=> 3D-3,5/4-Trihydroxycyclohexane-1,2-dione. 2,4,6/3,5-Pentahydroxycyclohexanone <=> 3D-3,5/4-Trihydroxycyclohexane-1,2-dione + H2O (R02782, EC 4.2.1.44). Catalysed by inosose dehydratase: CP966_12955.
3D-3,5/4-Trihydroxycyclohexane-1,2-dione <=> 5-Deoxy-D-glucuronate. 3D-3,5/4-Trihydroxycyclohexane-1,2-dione + H2O <=> 5-Deoxy-D-glucuronate (R08603, EC 3.7.1.22). Catalysed by 3D-(3,5/4)-trihydroxycyclohexane-1,2-dione acylhydrolase (decyclizing): iolD (CP966_12935).
5-Deoxy-D-glucuronate <=> 2-Deoxy-5-keto-D-gluconic acid (R08503, EC 5.3.1.30). Catalysed by 5-deoxy-glucuronate isomerase: iolB (CP966_12940).
1-Phosphatidyl-D-myo-inositol <=> Phosphatidyl-myo-inositol monomannoside. GDP-D-mannose + 1-Phosphatidyl-D-myo-inositol <=> GDP + Phosphatidyl-myo-inositol monomannoside (R12038, EC 2.4.1.345). Catalysed by phosphatidyl-myo-inositol alpha-mannosyltransferase: CP966_05970.
Triacylated phosphatidyl-myo-inositol monomannoside <=> Triacylated phosphatidyl-myo-inositol dimannoside. GDP-D-mannose + Triacylated phosphatidyl-myo-inositol monomannoside <=> GDP + Triacylated phosphatidyl-myo-inositol dimannoside (R12041, EC 2.4.1.346). Catalysed by phosphatidyl-myo-inositol dimannoside synthase: CP966_09515.
Triacylated phosphatidyl-myo-inositol dimannoside <=> Triacylated phosphatidyl-myo-inositol trimannoside. GDP-D-mannose + Triacylated phosphatidyl-myo-inositol dimannoside <=> GDP + Triacylated phosphatidyl-myo-inositol trimannoside (R11994, EC 2.4.1.-). Catalysed by alpha-1,6-mannosyltransferase: CP966_05460.
Phosphatidyl-myo-inositol monomannoside <=> Phosphatidyl-myo-inositol dimannoside. GDP-D-mannose + Phosphatidyl-myo-inositol monomannoside <=> GDP + Phosphatidyl-myo-inositol dimannoside (R12040, EC 2.4.1.346). Catalysed by phosphatidyl-myo-inositol dimannoside synthase: CP966_09515.
Menaquinone <=> Menaquinol. Menaquinone + H+ + NADH <=> Menaquinol + NAD+ (R02964, EC 1.6.5.2). Catalysed by NAD(P)H dehydrogenase (quinone): CP966_21525, CP966_27930, CP966_30370.
4-Hydroxybenzoate <=> 4-Hydroxybenzaldehyde. 4-Hydroxybenzaldehyde + NAD+ + H2O <=> 4-Hydroxybenzoate + NADH + H+ (R01293, EC 1.2.1.28). Catalysed by benzaldehyde dehydrogenase (NAD): CP966_32220.
4-Hydroxybenzoate <=> 3,4-Dihydroxybenzoate. 4-Hydroxybenzoate + Oxygen + NADPH + H+ <=> 3,4-Dihydroxybenzoate + NADP+ + H2O (R01298, EC 1.14.13.2). Catalysed by p-hydroxybenzoate 3-monooxygenase: CP966_04795, CP966_14755.
2-Polyprenyl-6-methoxy-1,4-benzoquinone <=> 2-Polyprenyl-3-methyl-6-methoxy-1,4-benzoquinone. 2-Polyprenyl-6-methoxy-1,4-benzoquinone + S-Adenosyl-L-methionine <=> 2-Polyprenyl-3-methyl-6-methoxy-1,4-benzoquinone + S-Adenosyl-L-homocysteine (R08774). Catalysed by demethylmenaquinone methyltransferase / 2-methoxy-6-polyprenyl-1,4-benzoquinol methylase: CP966_21295.
Links Ubiquinol and Ubiquinone. 2 Ubiquinol + Oxygen + 4 H+ <=> 2 Ubiquinone + 2 H2O + 4 H+ (R11325, EC 7.1.1.7). Catalysed by cytochrome bd ubiquinol oxidase subunit I: CP966_17970; cytochrome bd ubiquinol oxidase subunit II: cydB (CP966_17965).
L-Homocysteine <=> L-Methionine. S-Methyl-L-methionine + L-Homocysteine <=> 2 L-Methionine (R11063, EC 2.1.1.10). Catalysed by homocysteine S-methyltransferase: CP966_28680.
meso-2,6-Diaminoheptanedioate <=> UDP-N-acetylmuramoyl-L-alanyl-gamma-D-glutamyl-meso-2,6-diaminopimelate. ATP + UDP-N-acetylmuramoyl-L-alanyl-D-glutamate + meso-2,6-Diaminoheptanedioate <=> ADP + Orthophosphate + UDP-N-acetylmuramoyl-L-alanyl-gamma-D-glutamyl-meso-2,6-diaminopimelate (R02788, EC 6.3.2.13). Catalysed by UDP-N-acetylmuramoyl-L-alanyl-D-glutamate--2,6-diaminopimelate ligase: CP966_09280.
UDP-N-acetylmuramoyl-L-alanyl-gamma-D-glutamyl-meso-2,6-diaminopimelate <=> UDP-N-acetylmuramoyl-L-alanyl-D-glutamyl-6-carboxy-L-lysyl-D-alanyl-D-alanine. ATP + UDP-N-acetylmuramoyl-L-alanyl-gamma-D-glutamyl-meso-2,6-diaminopimelate + D-Alanyl-D-alanine <=> ADP + Orthophosphate + UDP-N-acetylmuramoyl-L-alanyl-D-glutamyl-6-carboxy-L-lysyl-D-alanyl-D-alanine (R04617, EC 6.3.2.10). Catalysed by UDP-N-acetylmuramoyl-tripeptide--D-alanyl-D-alanine ligase: CP966_09275.
UDP-N-acetylmuramoyl-L-alanyl-D-glutamyl-6-carboxy-L-lysyl-D-alanyl-D-alanine <=> Undecaprenyl-diphospho-N-acetylmuramoyl-L-alanyl-D-glutamyl-meso-2,6-diaminopimeloyl-D-alanyl-D-alanine. UDP-N-acetylmuramoyl-L-alanyl-D-glutamyl-6-carboxy-L-lysyl-D-alanyl-D-alanine + di-trans,poly-cis-Undecaprenyl phosphate <=> UMP + Undecaprenyl-diphospho-N-acetylmuramoyl-L-alanyl-D-glutamyl-meso-2,6-diaminopimeloyl-D-alanyl-D-alanine (R05630, EC 2.7.8.13). Catalysed by phospho-N-acetylmuramoyl-pentapeptide-transferase: CP966_09270.
Undecaprenyl-diphospho-N-acetylmuramoyl-L-alanyl-D-glutamyl-meso-2,6-diaminopimeloyl-D-alanyl-D-alanine <=> Undecaprenyl-diphospho-N-acetylmuramoyl-(N-acetylglucosamine)-L-alanyl-D-glutamyl-meso-2,6-diaminopimeloyl-D-alanyl-D-alanine. Undecaprenyl-diphospho-N-acetylmuramoyl-L-alanyl-D-glutamyl-meso-2,6-diaminopimeloyl-D-alanyl-D-alanine + UDP-N-acetyl-alpha-D-glucosamine <=> Undecaprenyl-diphospho-N-acetylmuramoyl-(N-acetylglucosamine)-L-alanyl-D-glutamyl-meso-2,6-diaminopimeloyl-D-alanyl-D-alanine + UDP (R05032, EC 2.4.1.227). Catalysed by UDP-N-acetylglucosamine--N-acetylmuramyl-(pentapeptide) pyrophosphoryl-undecaprenol N-acetylglucosamine transferase: murG (CP966_09255).
Sucrose <=> D-Glucose + D-Fructose. Sucrose + H2O <=> D-Fructose + D-Glucose (R00801, EC 3.2.1.20, 3.2.1.26). Catalysed by alpha-glucosidase: CP966_05285, CP966_08380, CP966_10030, CP966_18900, CP966_34780; beta-fructofuranosidase: CP966_32300.
alpha,alpha-Trehalose <=> D-Glucose. alpha,alpha-Trehalose + Orthophosphate <=> D-Glucose + beta-D-Glucose 1-phosphate (R02727, EC 2.4.1.64). Catalysed by alpha,alpha-trehalose phosphorylase: CP966_33020.
UDP-glucose <=> alpha,alpha'-Trehalose 6-phosphate. UDP-glucose + alpha-D-Glucose 6-phosphate <=> UDP + alpha,alpha'-Trehalose 6-phosphate (R02737, EC 2.4.1.15). Catalysed by trehalose 6-phosphate synthase: CP966_16410.
alpha,alpha'-Trehalose 6-phosphate <=> alpha,alpha-Trehalose. alpha,alpha'-Trehalose 6-phosphate + H2O <=> alpha,alpha-Trehalose + Orthophosphate (R02778, EC 3.1.3.12). Catalysed by trehalose 6-phosphate phosphatase: otsB (CP966_16415).
Cellulose <=> Cellobiose. Cellulose + H2O <=> Cellulose + Cellobiose (R02886, EC 3.2.1.91). Catalysed by cellulose 1,4-beta-cellobiosidase: CP966_30065.
Cellobiose <=> D-Glucose. Cellobiose + H2O <=> 2 D-Glucose (R00306, EC 3.2.1.21). Catalysed by beta-glucosidase: CP966_10840, CP966_26500; beta-glucosidase: CP966_11635, CP966_13380, CP966_30355.
Cellulose <=> Cellodextrin. Cellulose + H2O <=> Cellulose + Cellodextrin (R11307, EC 3.2.1.4). Catalysed by endoglucanase: CP966_01530, CP966_11225, CP966_16165, CP966_32720.
Cellodextrin <=> Cellobiose. Cellodextrin + (n-2) H2O <=> (n-2) D-Glucose + Cellobiose (R02887, EC 3.2.1.21). Catalysed by beta-glucosidase: CP966_10840, CP966_26500; beta-glucosidase: CP966_11635, CP966_13380, CP966_30355.
Cellodextrin <=> Cellobiose (R11308, EC 3.2.1.4, 3.2.1.91). Catalysed by endoglucanase: CP966_01530, CP966_11225, CP966_16165, CP966_32720; cellulose 1,4-beta-cellobiosidase: CP966_30065.
beta-D-Glucoside <=> D-Glucose. beta-D-Glucoside + H2O <=> D-Glucose + ROH (R03527, EC 3.2.1.21). Catalysed by beta-glucosidase: CP966_10840, CP966_26500; beta-glucosidase: CP966_11635, CP966_13380, CP966_30355.
D-Glucuronolactone <=> D-Glucarate. D-Glucuronolactone + NAD+ + 2 H2O <=> D-Glucarate + NADH + H+ (R02957, EC 1.2.1.3). Catalysed by aldehyde dehydrogenase (NAD+): CP966_01060, CP966_02480, CP966_07065, CP966_10475, CP966_20375, CP966_22920, CP966_33685.
D-Glucarate <=> 5-Dehydro-4-deoxy-D-glucarate. D-Glucarate <=> 5-Dehydro-4-deoxy-D-glucarate + H2O (R02752, EC 4.2.1.40). Catalysed by glucarate dehydratase: CP966_11700.
5-Dehydro-4-deoxy-D-glucarate <=> 2,5-Dioxopentanoate. 5-Dehydro-4-deoxy-D-glucarate <=> 2,5-Dioxopentanoate + H2O + CO2 (R02279, EC 4.2.1.41). Catalysed by 5-dehydro-4-deoxyglucarate dehydratase: CP966_08160.
D-Glucarate <=> 2-Dehydro-3-deoxy-D-glucarate. D-Glucarate <=> 2-Dehydro-3-deoxy-D-glucarate + H2O (R08056, EC 4.2.1.40). Catalysed by glucarate dehydratase: CP966_11700.
L-Xylulose <=> L-Xylulose 1-phosphate. ATP + L-Xylulose <=> ADP + L-Xylulose 1-phosphate (R01902, EC 2.7.1.5). Catalysed by rhamnulokinase: CP966_32445.
O-Succinyl-L-homoserine <=> 2-Oxobutanoate. O-Succinyl-L-homoserine + H2O <=> 2-Oxobutanoate + Succinate + Ammonia (R00999, EC 2.5.1.48). Catalysed by cystathionine gamma-synthase: CP966_23125.
